# 2-Oxocarboxylic acid metabolism - Chlorella variabilis
KEGG pathway cvr01210
Organism: Chlorella variabilis (Eukaryotes > Plants > Green algae > Trebouxiophyceae)
The steps and any description are KEGG's general ones. This genome's genes are matched to them by orthology.
Class: Pathway map

2-Oxocarboxylic acids, also called 2-oxo acids and alpha-keto acids, are the most elementary set of metabolites that includes pyruvate (2-oxopropanoate), 2-oxobutanoate, oxaloacetate (2-oxosuccinate) and 2-oxoglutarate. This diagram illustrates the architecture of chain extension and modification reaction modules for 2-oxocarboxylic acids. The chain extension module RM001 is a tricarboxylic pathway where acetyl-CoA derived carbon is used to extend the chain length by one. The chain modification modules RM002 (including RM032) and RM033, together with a reductive amination step (RC00006 or RC00036), generate basic and branched-chain amino acids, respectively. The modification module RM030 is used in the biosynthesis of glucosinolates, a class of plant secondary metabolites, for conversion to oxime followed by addition of thio-glucose moiety. Furthermore, the chain extension from 2-oxoadipate to 2-oxosuberate is followed by coenzyme B biosynthesis in methonogenic archaea.

Valine/isoleucine biosynthesis, pyruvate => valine / 2-oxobutanoate => isoleucine (module M00019, complete in this genome):
1. Pyruvate => (S)-2-Acetolactate. (S)-2-Acetolactate + CO2 <=> 2 Pyruvate (R00226, EC 2.2.1.6). Catalysed by acetolactate synthase I/II/III large subunit: CHLNCDRAFT_33230; acetolactate synthase I/III small subunit: CHLNCDRAFT_29593.
2. (S)-2-Acetolactate <=> 3-Hydroxy-3-methyl-2-oxobutanoic acid (R05071, EC 1.1.1.86). Catalysed by ketol-acid reductoisomerase: CHLNCDRAFT_58001.
3. 3-Hydroxy-3-methyl-2-oxobutanoic acid => (R)-2,3-Dihydroxy-3-methylbutanoate. (R)-2,3-Dihydroxy-3-methylbutanoate + NADP+ <=> 3-Hydroxy-3-methyl-2-oxobutanoic acid + NADPH + H+ (R04440, EC 1.1.1.86). Catalysed by ketol-acid reductoisomerase: CHLNCDRAFT_58001.
  Alternative to steps 2-3: (S)-2-Acetolactate => (R)-2,3-Dihydroxy-3-methylbutanoate. (R)-2,3-Dihydroxy-3-methylbutanoate + NADP+ <=> (S)-2-Acetolactate + NADPH + H+ (R04439, EC 1.1.1.86). Catalysed by ketol-acid reductoisomerase: CHLNCDRAFT_58001.
4. (R)-2,3-Dihydroxy-3-methylbutanoate => 3-Methyl-2-oxobutanoic acid. (R)-2,3-Dihydroxy-3-methylbutanoate <=> 3-Methyl-2-oxobutanoic acid + H2O (R04441, EC 4.2.1.9). Catalysed by dihydroxy-acid dehydratase: CHLNCDRAFT_58991.
5. 3-Methyl-2-oxobutanoic acid <=> L-Valine. L-Valine + 2-Oxoglutarate <=> 3-Methyl-2-oxobutanoic acid + L-Glutamate (R01214, EC 2.6.1.42). Catalysed by branched-chain amino acid aminotransferase: CHLNCDRAFT_137805, CHLNCDRAFT_28349, CHLNCDRAFT_57448.
6. New starting compound: 2-Oxobutanoate => (S)-2-Aceto-2-hydroxybutanoate. Pyruvate + 2-Oxobutanoate <=> (S)-2-Aceto-2-hydroxybutanoate + CO2 (R08648, EC 2.2.1.6). Catalysed by acetolactate synthase I/II/III large subunit: CHLNCDRAFT_33230; acetolactate synthase I/III small subunit: CHLNCDRAFT_29593.
7. (S)-2-Aceto-2-hydroxybutanoate <=> (R)-3-Hydroxy-3-methyl-2-oxopentanoate (R05069, EC 1.1.1.86). Catalysed by ketol-acid reductoisomerase: CHLNCDRAFT_58001.
8. (R)-3-Hydroxy-3-methyl-2-oxopentanoate => (R)-2,3-Dihydroxy-3-methylpentanoate. (R)-2,3-Dihydroxy-3-methylpentanoate + NADP+ <=> (R)-3-Hydroxy-3-methyl-2-oxopentanoate + NADPH + H+ (R05068, EC 1.1.1.86). Catalysed by ketol-acid reductoisomerase: CHLNCDRAFT_58001.
9. (R)-2,3-Dihydroxy-3-methylpentanoate => (S)-3-Methyl-2-oxopentanoic acid. (R)-2,3-Dihydroxy-3-methylpentanoate <=> (S)-3-Methyl-2-oxopentanoic acid + H2O (R05070, EC 4.2.1.9). Catalysed by dihydroxy-acid dehydratase: CHLNCDRAFT_58991.
10. (S)-3-Methyl-2-oxopentanoic acid <=> L-Isoleucine. L-Isoleucine + 2-Oxoglutarate <=> (S)-3-Methyl-2-oxopentanoic acid + L-Glutamate (R02199, EC 2.6.1.42). Catalysed by branched-chain amino acid aminotransferase: CHLNCDRAFT_137805, CHLNCDRAFT_28349, CHLNCDRAFT_57448.

Ornithine biosynthesis, glutamate => ornithine (module M00028, complete in this genome):
1. L-Glutamate => N-Acetyl-L-glutamate. Acetyl-CoA + L-Glutamate <=> CoA + N-Acetyl-L-glutamate (R00259, EC 2.3.1.1). Catalysed by glutamate N-acetyltransferase / amino-acid N-acetyltransferase: CHLNCDRAFT_135738, CHLNCDRAFT_144765; amino-acid N-acetyltransferase: CHLNCDRAFT_7287.
2. N-Acetyl-L-glutamate => N-Acetyl-L-glutamate 5-phosphate. ATP + N-Acetyl-L-glutamate <=> ADP + N-Acetyl-L-glutamate 5-phosphate (R02649, EC 2.7.2.8). Catalysed by acetylglutamate kinase: CHLNCDRAFT_37029.
3. N-Acetyl-L-glutamate 5-phosphate => N-Acetyl-L-glutamate 5-semialdehyde. N-Acetyl-L-glutamate 5-semialdehyde + Orthophosphate + NADP+ <=> N-Acetyl-L-glutamate 5-phosphate + NADPH + H+ (R03443, EC 1.2.1.38). Catalysed by N-acetyl-gamma-glutamyl-phosphate reductase: CHLNCDRAFT_141716.
4. N-Acetyl-L-glutamate 5-semialdehyde => N-Acetylornithine. N-Acetylornithine + 2-Oxoglutarate <=> N-Acetyl-L-glutamate 5-semialdehyde + L-Glutamate (R02283, EC 2.6.1.11). Catalysed by acetylornithine aminotransferase: CHLNCDRAFT_35898.
5. N-Acetylornithine => L-Ornithine. N-Acetylornithine + L-Glutamate <=> L-Ornithine + N-Acetyl-L-glutamate (R02282, EC 2.3.1.35). Catalysed by glutamate N-acetyltransferase / amino-acid N-acetyltransferase: CHLNCDRAFT_135738, CHLNCDRAFT_144765.

Citrate cycle, first carbon oxidation, oxaloacetate => 2-oxoglutarate (module M00010, partly present):
1. Oxaloacetate + Acetyl-CoA => Citrate. Citrate + CoA <=> Acetyl-CoA + H2O + Oxaloacetate (R00351, EC 2.3.3.1). Catalysed by citrate synthase: CHLNCDRAFT_142756, CHLNCDRAFT_36371.
2. Citrate => Isocitrate. Reaction R01325 then R01900 or R01324. No gene is listed for this step.
3. Isocitrate => 2-Oxoglutarate. Isocitrate + NADP+ <=> Oxalosuccinate + NADPH + H+ (R01899, EC 1.1.1.42). Catalysed by isocitrate dehydrogenase: CHLNCDRAFT_55969. Then: Oxalosuccinate <=> 2-Oxoglutarate + CO2 (R00268, EC 1.1.1.42). Catalysed by isocitrate dehydrogenase: CHLNCDRAFT_55969. Alternatively: Isocitrate + NADP+ <=> 2-Oxoglutarate + CO2 + NADPH + H+ (R00267, EC 1.1.1.42). Catalysed by isocitrate dehydrogenase: CHLNCDRAFT_55969. Alternatively: Isocitrate + NAD+ <=> 2-Oxoglutarate + CO2 + NADH + H+ (R00709, EC 1.1.1.41). Catalysed by isocitrate dehydrogenase (NAD+): CHLNCDRAFT_34882.

Leucine biosynthesis, 2-oxoisovalerate => 2-oxoisocaproate (module M00432, partly present):
1. 3-Methyl-2-oxobutanoic acid + Acetyl-CoA => alpha-Isopropylmalate. alpha-Isopropylmalate + CoA <=> Acetyl-CoA + 3-Methyl-2-oxobutanoic acid + H2O (R01213, EC 2.3.3.13). Catalysed by 2-isopropylmalate synthase: CHLNCDRAFT_133663.
2. alpha-Isopropylmalate => (2R,3S)-3-Isopropylmalate. alpha-Isopropylmalate <=> 2-Isopropylmaleate + H2O (R03968, EC 4.2.1.33). Catalysed by 3-isopropylmalate/(R)-2-methylmalate dehydratase large subunit: CHLNCDRAFT_30204; 3-isopropylmalate/(R)-2-methylmalate dehydratase small subunit: CHLNCDRAFT_12715. Then: (2R,3S)-3-Isopropylmalate <=> 2-Isopropylmaleate + H2O (R04001, EC 4.2.1.33). Catalysed by 3-isopropylmalate/(R)-2-methylmalate dehydratase large subunit: CHLNCDRAFT_30204; 3-isopropylmalate/(R)-2-methylmalate dehydratase small subunit: CHLNCDRAFT_12715.
3. (2R,3S)-3-Isopropylmalate => 4-Methyl-2-oxopentanoate. Reaction R04426 then R01652. No gene is listed for this step.

Further reactions:
  (R)-2-Methylmalate => 2-Methylmaleate. (R)-2-Methylmalate <=> 2-Methylmaleate + H2O (R03896, EC 4.2.1.35). Catalysed by 3-isopropylmalate/(R)-2-methylmalate dehydratase large subunit: CHLNCDRAFT_30204; 3-isopropylmalate/(R)-2-methylmalate dehydratase small subunit: CHLNCDRAFT_12715.
  2-Methylmaleate => D-erythro-3-Methylmalate. 2-Methylmaleate + H2O <=> D-erythro-3-Methylmalate (R03898, EC 4.2.1.35). Catalysed by 3-isopropylmalate/(R)-2-methylmalate dehydratase large subunit: CHLNCDRAFT_30204; 3-isopropylmalate/(R)-2-methylmalate dehydratase small subunit: CHLNCDRAFT_12715.
  L-Aspartate => 4-Phospho-L-aspartate. ATP + L-Aspartate <=> ADP + 4-Phospho-L-aspartate (R00480, EC 2.7.2.4). Catalysed by aspartate kinase: CHLNCDRAFT_134660.
  4-Phospho-L-aspartate => L-Aspartate 4-semialdehyde. L-Aspartate 4-semialdehyde + Orthophosphate + NADP+ <=> 4-Phospho-L-aspartate + NADPH + H+ (R02291, EC 1.2.1.11). Catalysed by aspartate-semialdehyde dehydrogenase: CHLNCDRAFT_134577.
  2-Oxoglutarate <=> L-Glutamate. L-Alanine + 2-Oxoglutarate <=> Pyruvate + L-Glutamate (R00258, EC 2.6.1.2). Catalysed by alanine transaminase: CHLNCDRAFT_29318; glutamate--glyoxylate aminotransferase: CHLNCDRAFT_57929.
  Links 2-Oxoglutarate + L-Phenylalanine and L-Glutamate + Phenylpyruvate. L-Phenylalanine + 2-Oxoglutarate <=> Phenylpyruvate + L-Glutamate (R00694, EC 2.6.1.1). Catalysed by aspartate aminotransferase, chloroplastic: CHLNCDRAFT_137913; aspartate aminotransferase, cytoplasmic: CHLNCDRAFT_59799.
  Links 2-Oxoglutarate + L-Tyrosine and L-Glutamate + 3-(4-Hydroxyphenyl)pyruvate. L-Tyrosine + 2-Oxoglutarate <=> 3-(4-Hydroxyphenyl)pyruvate + L-Glutamate (R00734, EC 2.6.1.1). Catalysed by aspartate aminotransferase, chloroplastic: CHLNCDRAFT_137913; aspartate aminotransferase, cytoplasmic: CHLNCDRAFT_59799.
  2-Oxoglutarate => Succinyl-CoA. 2-Oxoglutarate + CoA + NAD+ <=> Succinyl-CoA + CO2 + NADH + H+ (R08549, EC 1.2.1.105). Catalysed by 2-oxoglutarate dehydrogenase E1 component: CHLNCDRAFT_57427; dihydrolipoyl dehydrogenase: CHLNCDRAFT_48339, CHLNCDRAFT_58327; 2-oxoglutarate dehydrogenase E2 component (dihydrolipoamide succinyltransferase): CHLNCDRAFT_48552.
  2-Oxoadipate => Glutaryl-CoA. 2-Oxoadipate + CoA + NAD+ <=> Glutaryl-CoA + CO2 + NADH + H+ (R01933, EC 1.2.1.-). Catalysed by dihydrolipoyl dehydrogenase: CHLNCDRAFT_48339, CHLNCDRAFT_58327; 2-oxoglutarate dehydrogenase E2 component (dihydrolipoamide succinyltransferase): CHLNCDRAFT_48552.
  2-Oxoadipate <=> L-2-Aminoadipate. L-2-Aminoadipate + 2-Oxoglutarate <=> 2-Oxoadipate + L-Glutamate (R01939, EC 2.6.1.39). Catalysed by kynurenine/2-aminoadipate aminotransferase: CHLNCDRAFT_133915, CHLNCDRAFT_144288.
  Pyruvate => Acetyl-CoA. Pyruvate + CoA + NAD+ <=> Acetyl-CoA + CO2 + NADH + H+ (R00209, EC 1.2.1.104). Catalysed by pyruvate dehydrogenase E1 component subunit alpha: CHLNCDRAFT_141042, CHLNCDRAFT_32109, CHLNCDRAFT_56254; pyruvate dehydrogenase E1 component subunit beta: CHLNCDRAFT_48843, CHLNCDRAFT_59713; dihydrolipoyl dehydrogenase: CHLNCDRAFT_48339, CHLNCDRAFT_58327; pyruvate dehydrogenase E2 component (dihydrolipoyllysine-residue acetyltransferase): CHLNCDRAFT_137866, CHLNCDRAFT_48412.
  3-Methyl-2-oxobutanoic acid => 2-Methylpropanoyl-CoA. 3-Methyl-2-oxobutanoic acid + CoA + NAD+ <=> 2-Methylpropanoyl-CoA + CO2 + NADH + H+ (R01210, EC 1.2.1.25). Catalysed by 2-oxoisovalerate dehydrogenase E1 component subunit alpha: CHLNCDRAFT_22004; 2-oxoisovalerate dehydrogenase E1 component subunit beta: CHLNCDRAFT_48446; dihydrolipoyl dehydrogenase: CHLNCDRAFT_48339, CHLNCDRAFT_58327; 2-oxoisovalerate dehydrogenase E2 component (dihydrolipoyl transacylase): CHLNCDRAFT_58670.
  2-Oxobutanoate <=> (S)-2-Aminobutanoate. (S)-2-Aminobutanoate + 2-Oxoglutarate <=> 2-Oxobutanoate + L-Glutamate (R10991, EC 2.6.1.42). Catalysed by branched-chain amino acid aminotransferase: CHLNCDRAFT_137805, CHLNCDRAFT_28349, CHLNCDRAFT_57448.
  2-Oxobutanoate <=> (S)-2-Aminobutanoate. L-Alanine + 2-Oxobutanoate <=> Pyruvate + (S)-2-Aminobutanoate (R10992, EC 2.6.1.44). Catalysed by alanine-glyoxylate transaminase / (R)-3-amino-2-methylpropionate-pyruvate transaminase: CHLNCDRAFT_143782.
  (S)-3-Methyl-2-oxopentanoic acid => (S)-2-Methylbutanoyl-CoA. (S)-3-Methyl-2-oxopentanoic acid + CoA + NAD+ <=> (S)-2-Methylbutanoyl-CoA + CO2 + NADH + H+ (R03171, EC 1.2.1.25). Catalysed by 2-oxoisovalerate dehydrogenase E1 component subunit alpha: CHLNCDRAFT_22004; 2-oxoisovalerate dehydrogenase E1 component subunit beta: CHLNCDRAFT_48446; dihydrolipoyl dehydrogenase: CHLNCDRAFT_48339, CHLNCDRAFT_58327; 2-oxoisovalerate dehydrogenase E2 component (dihydrolipoyl transacylase): CHLNCDRAFT_58670.
  Oxaloacetate <=> L-Aspartate. L-Aspartate + 2-Oxoglutarate <=> Oxaloacetate + L-Glutamate (R00355, EC 2.6.1.1). Catalysed by aspartate aminotransferase, chloroplastic: CHLNCDRAFT_137913; aspartate aminotransferase, cytoplasmic: CHLNCDRAFT_59799.
  alpha-Isopropylmalate => (2R,3S)-3-Isopropylmalate. (2R,3S)-3-Isopropylmalate <=> alpha-Isopropylmalate (R10170, EC 4.2.1.33). Catalysed by 3-isopropylmalate/(R)-2-methylmalate dehydratase large subunit: CHLNCDRAFT_30204; 3-isopropylmalate/(R)-2-methylmalate dehydratase small subunit: CHLNCDRAFT_12715.
  4-Methyl-2-oxopentanoate <=> L-Leucine. L-Leucine + 2-Oxoglutarate <=> 4-Methyl-2-oxopentanoate + L-Glutamate (R01090, EC 2.6.1.42). Catalysed by branched-chain amino acid aminotransferase: CHLNCDRAFT_137805, CHLNCDRAFT_28349, CHLNCDRAFT_57448.
  4-Methyl-2-oxopentanoate => 3-Methylbutanoyl-CoA. 4-Methyl-2-oxopentanoate + CoA + NAD+ <=> 3-Methylbutanoyl-CoA + CO2 + NADH + H+ (R01651, EC 1.2.1.25). Catalysed by 2-oxoisovalerate dehydrogenase E1 component subunit alpha: CHLNCDRAFT_22004; 2-oxoisovalerate dehydrogenase E1 component subunit beta: CHLNCDRAFT_48446; dihydrolipoyl dehydrogenase: CHLNCDRAFT_48339, CHLNCDRAFT_58327; 2-oxoisovalerate dehydrogenase E2 component (dihydrolipoyl transacylase): CHLNCDRAFT_58670.
  L-Alanine <=> Pyruvate. L-Alanine + Glyoxylate <=> Pyruvate + Glycine (R00369, EC 2.6.1.44). Catalysed by alanine-glyoxylate transaminase / (R)-3-amino-2-methylpropionate-pyruvate transaminase: CHLNCDRAFT_143782; alanine-glyoxylate transaminase / serine-glyoxylate transaminase / serine-pyruvate transaminase: CHLNCDRAFT_29321, CHLNCDRAFT_33614, CHLNCDRAFT_48400; glutamate--glyoxylate aminotransferase: CHLNCDRAFT_57929.
  2-(2'-Methylthio)ethylmalic acid <=> 3-(2'-Methylthio)ethylmalic acid (R08620, EC 4.2.1.170). Catalysed by 3-isopropylmalate/(R)-2-methylmalate dehydratase large subunit: CHLNCDRAFT_30204.
  Links 2-Oxo-5-methylthiopentanoic acid and Homomethionine. 2-Oxo-5-methylthiopentanoic acid + L-Amino acid <=> Homomethionine + 2-Oxo acid (R08622, EC 2.6.1.-). Catalysed by branched-chain amino acid aminotransferase: CHLNCDRAFT_137805, CHLNCDRAFT_28349, CHLNCDRAFT_57448.
  2-(3'-Methylthio)propylmalic acid <=> 3-(3'-Methylthio)propylmalic acid (R08624, EC 4.2.1.170). Catalysed by 3-isopropylmalate/(R)-2-methylmalate dehydratase large subunit: CHLNCDRAFT_30204.
  Links 2-Oxo-6-methylthiohexanoic acid and Dihomomethionine. 2-Oxo-6-methylthiohexanoic acid + L-Amino acid <=> Dihomomethionine + 2-Oxo acid (R08626, EC 2.6.1.-). Catalysed by branched-chain amino acid aminotransferase: CHLNCDRAFT_137805, CHLNCDRAFT_28349, CHLNCDRAFT_57448.
  2-(4'-Methylthio)butylmalic acid <=> 3-(4'-Methylthio)butylmalic acid (R08628, EC 4.2.1.170). Catalysed by 3-isopropylmalate/(R)-2-methylmalate dehydratase large subunit: CHLNCDRAFT_30204.
  2-(5'-Methylthio)pentylmalic acid <=> 3-(5'-Methylthio)pentylmalic acid (R08634, EC 4.2.1.170). Catalysed by 3-isopropylmalate/(R)-2-methylmalate dehydratase large subunit: CHLNCDRAFT_30204.
  2-(6'-Methylthio)hexylmalic acid <=> 3-(6'-Methylthio)hexylmalic acid (R08641, EC 4.2.1.170). Catalysed by 3-isopropylmalate/(R)-2-methylmalate dehydratase large subunit: CHLNCDRAFT_30204.
  2-(7'-Methylthio)heptylmalic acid <=> 3-(7'-Methylthio)heptylmalic acid (R08645, EC 4.2.1.170). Catalysed by 3-isopropylmalate/(R)-2-methylmalate dehydratase large subunit: CHLNCDRAFT_30204.

Modules complete in this genome:
  Valine/isoleucine biosynthesis, pyruvate => valine / 2-oxobutanoate => isoleucine (M00019)
  Ornithine biosynthesis, glutamate => ornithine (M00028)
  Pyruvate oxidation, pyruvate => acetyl-CoA (M00307)

Related pathways:
  Citrate cycle (TCA cycle); Arginine biosynthesis; Alanine, aspartate and glutamate metabolism; Glycine, serine and threonine metabolism; Cysteine and methionine metabolism; Valine, leucine and isoleucine biosynthesis; Lysine biosynthesis; Lysine degradation; Pyruvate metabolism; Propanoate metabolism; Glucosinolate biosynthesis
